SRR9220139.asm1 (Gibbons-Lab/2021_microbiome_course_data): Oxidative Phosphorylation
Organism: an organism or community that the file does not name
60 reactions and 118 genes.
The model file names no subsystems; reactions are grouped by the subsystem or pathway that their identifiers have in BiGG, VMH, KEGG or MetaCyc, so a group may be only a fragment of its pathway.

1. ATP synthase (four protons for one ATP) (periplasm) (ATPS4rpp), EC 3.6.3.14
   ADP [cytosol] + 4 H+ [periplasm] + Phosphate [cytosol] ⇌ ATP [cytosol] + H2O [cytosol] + 3 H+ [cytosol]
   Genes: (k141_20_10 and k141_20_11 and k141_20_12 and k141_20_13 and k141_20_14 and k141_20_15 and k141_20_16 and k141_20_9) or (k141_20_10 and k141_20_11 and k141_20_12 and k141_20_13 and k141_20_14 and k141_20_15 and k141_20_16 and k141_20_8 and k141_20_9)

2. Calcium transport via ABC system (CA2abc), EC 3.6.3.8
   ATP [cytosol] + Calcium [extracellular space] + H2O [cytosol] → ADP [cytosol] + Calcium [cytosol] + H+ [cytosol] + Phosphate [cytosol]
   Genes: k141_192_9

3. CYO1b
   2 Ferrocytochrome c C42H53FeN8O6S2 + 0.5 O2 → 2 Ferricytochrome c C42H52FeN8O6S2 + H2O  (cytosol)
   Genes: k141_188_23 and k141_188_24

4. Cytochrome oxidase bd (ubiquinol-8: 2 protons) (CYTBD)
   2 H+ [cytosol] + 0.5 O2 [cytosol] + Ubiquinol-8 [cytosol] → H2O [cytosol] + 2 H+ [extracellular space] + Ubiquinone-8 [cytosol]
   Genes: k141_140_141 or (k141_140_141 and k141_223_12) or (k141_140_141 and k141_140_142 and k141_188_21 and k141_188_22 and k141_188_23 and k141_188_24 and k141_188_25) or (k141_140_141 and k141_188_21 and k141_188_22 and k141_188_23 and k141_188_24 and k141_188_25 and k141_226_149)

5. Cytochrome oxidase bd (ubiquinol-8: 2 protons) (periplasm) (CYTBDpp)
   2 H+ [cytosol] + 0.5 O2 [cytosol] + Ubiquinol-8 [cytosol] → H2O [cytosol] + 2 H+ [periplasm] + Ubiquinone-8 [cytosol]
   Genes: (k141_140_141 and k141_140_142) or (k141_226_148 and k141_226_149) or (k141_140_140 and k141_140_141 and k141_140_142)

6. Cytochrome oxidase bo3 (ubiquinol-8: 4 protons) (periplasm) (CYTBO3_4pp)
   4 H+ [cytosol] + 0.5 O2 [cytosol] + Ubiquinol-8 [cytosol] → H2O [cytosol] + 4 H+ [periplasm] + Ubiquinone-8 [cytosol]
   Genes: k141_188_22 and k141_188_23 and k141_188_24 and k141_188_25

7. Cytochrome c oxidase aa3  2 protons1 electron    periplasm (CYTCAA3pp)
   2 Ferrocytochrome c C42H53FeN8O6S2 [cytosol] + 2 H+ [cytosol] + 0.5 O2 [cytosol] → 2 Ferricytochrome c C42H52FeN8O6S2 [cytosol] + H2O [cytosol] + 2 H+ [periplasm]
   Genes: k141_188_23 and k141_188_24

8. Formate dehydrogenase (quinone-8) (periplasm) (FDH4pp)
   Formate [periplasm] + 2 H+ [cytosol] + Ubiquinone-8 [cytosol] → CO2 [periplasm] + H+ [periplasm] + Ubiquinol-8 [cytosol]
   Genes: (k141_189_10 and k141_189_11) or (k141_129_4 and k141_129_5 and k141_129_6) or (k141_129_4 and k141_189_10 and k141_189_11) or (k141_189_10 and k141_189_11 and k141_189_9)

9. Formate dehydrogenase (quinone-8) (periplasm) (FDH4pp_1), EC 1.2.2.1
   Formate [periplasm] + 2 H+ [cytosol] + Ubiquinone-8 [cytosol] → CO2 [cytosol] + H+ [periplasm] + Ubiquinol-8 [cytosol]
   Genes: (k141_129_4 and k141_129_5 and k141_129_6) or (k141_189_10 and k141_189_11 and k141_189_9)

10. Glycerol-3-phosphate dehydrogenase (ubiquinone-8) (G3PD5)
   Glycerol 3-phosphate + Ubiquinone-8 → Dihydroxyacetone phosphate + Ubiquinol-8  (cytosol)
   Genes: k141_218_83 or (k141_153_57 and k141_153_58) or (k141_153_56 and k141_153_57 and k141_153_58)

11. Glucose dehydrogenase (ubiquinone-8 as acceptor) (periplasm) (GLCDpp)
   D-Glucose [periplasm] + H2O [periplasm] + Ubiquinone-8 [cytosol] → D-Gluconate [periplasm] + H+ [periplasm] + Ubiquinol-8 [cytosol]
   Genes: k141_140_39 or k141_237_13

12. Hydrogenase (ubiquinone-8: 2 protons) (periplasm) (HYD1pp)
   Hydrogen [cytosol] + 2 H+ [cytosol] + Ubiquinone-8 [cytosol] → 2 H+ [periplasm] + Ubiquinol-8 [cytosol]
   Genes: (k141_113_12 and k141_113_9) or (k141_226_154 and k141_226_155) or (k141_226_153 and k141_226_154 and k141_226_155) or (k141_113_10 and k141_113_11 and k141_113_12 and k141_113_9) or (k141_120_30 and k141_48_59 and k141_48_60 and k141_48_62 and k141_48_63 and k141_48_64) or (k141_48_59 and k141_48_60 and k141_48_61 and k141_48_62 and k141_48_63 and k141_48_64)

13. D-lactate dehydrogenase (LDH_D2)
   D-Lactate + Ubiquinone-8 → Pyruvate + Ubiquinol-8  (cytosol)
   Genes: k141_47_18 or (k141_49_44 and k141_49_45 and k141_49_46)

14. Pyruvate oxidase (POX)
   H2O + Pyruvate + Ubiquinone-8 → Acetate + CO2 + Ubiquinol-8  (cytosol)
   Genes: k141_140_4

15. L-Lactate dehydrogenase (ubiquinone) (L_LACD2), EC 1.1.2.3
   L-Lactate + Ubiquinone-8 → Pyruvate + Ubiquinol-8  (cytosol)
   Genes: k141_95_4 or (k141_182_5 and k141_182_6 and k141_182_7)

16. NADH dehydrogenase (ubiquinone-8 & 3 protons) (periplasm) (NADH16pp), EC 1.6.5.3
   4 H+ [cytosol] + Nicotinamide adenine dinucleotide - reduced [cytosol] + Ubiquinone-8 [cytosol] → 3 H+ [periplasm] + Nicotinamide adenine dinucleotide [cytosol] + Ubiquinol-8 [cytosol]
   Genes: (k141_153_100 and k141_153_101 and k141_153_90 and k141_153_91 and k141_153_92 and k141_153_93 and k141_153_94 and k141_153_95 and k141_153_97 and k141_153_98 and k141_153_99) or (k141_153_100 and k141_153_101 and k141_153_89 and k141_153_90 and k141_153_91 and k141_153_92 and k141_153_93 and k141_153_94 and k141_153_95 and k141_153_96 and k141_153_97 and k141_153_98 and k141_153_99)

17. NADH dehydrogenase (ubiquinone-8 ) (NADH5)
   H+ + Nicotinamide adenine dinucleotide - reduced + Ubiquinone-8 → Nicotinamide adenine dinucleotide + Ubiquinol-8  (cytosol)
   Genes: k141_153_89 or k141_20_34 or k141_226_131 or k141_226_36 or k141_263_65 or (k141_153_100 and k141_153_101 and k141_153_89 and k141_153_90 and k141_153_91 and k141_153_92 and k141_153_93 and k141_153_94 and k141_153_95 and k141_153_96 and k141_153_97 and k141_153_98 and k141_153_99 and k141_226_36) or (k141_153_100 and k141_153_101 and k141_153_89 and k141_153_90 and k141_153_91 and k141_153_92 and k141_153_93 and k141_153_94 and k141_153_95 and k141_153_96 and k141_153_97 and k141_153_98 and k141_153_99 and k141_76_69)

18. NADPH Quinone Reductase (Ubiquinone-8) (NADPHQR2)
   H+ + Nicotinamide adenine dinucleotide phosphate - reduced + Ubiquinone-8 → Nicotinamide adenine dinucleotide phosphate + Ubiquinol-8  (cytosol)
   Genes: k141_54_22 or k141_55_54

19. NAD transhydrogenase (NADTRHD), EC 1.6.1.1, 1.6.1.2, 1.6.1.3
   Nicotinamide adenine dinucleotide + Nicotinamide adenine dinucleotide phosphate - reduced → Nicotinamide adenine dinucleotide - reduced + Nicotinamide adenine dinucleotide phosphate  (cytosol)
   Genes: k141_125_9 or k141_76_69 or (k141_125_10 and k141_125_9)

20. Nitrate reductase (Ubiquinol-8) (NO3R1)
   2 H+ [cytosol] + Nitrate [cytosol] + Ubiquinol-8 [cytosol] → H2O [cytosol] + 2 H+ [extracellular space] + Nitrite [cytosol] + Ubiquinone-8 [cytosol]
   Genes: k141_89_10 or (k141_112_6 and k141_112_7 and k141_112_9)

21. Nitrite Reductase (NADH) (NTRIR2x), EC 1.7.1.15, 1.7.1.4
   5 H+ + 3 Nicotinamide adenine dinucleotide - reduced + Nitrite → 2 H2O + 3 Nicotinamide adenine dinucleotide + Ammonium  (cytosol)
   Genes: k141_218_28 or (k141_218_28 and k141_218_29)

22. Nitrate reductase (Ubiquinol-8) (periplasm) (NO3R1pp)
   2 H+ [cytosol] + Nitrate [cytosol] + Ubiquinol-8 [cytosol] → H2O [cytosol] + 2 H+ [periplasm] + Nitrite [cytosol] + Ubiquinone-8 [cytosol]
   Genes: (k141_112_6 and k141_112_7 and k141_112_8 and k141_112_9) or (k141_89_10 and k141_89_11 and k141_89_12 and k141_89_13)

23. Polyphosphate kinase (PPK)
   ATP + Phosphate → ADP + Diphosphate  (cytosol)
   Genes: k141_120_44

24. Polyphosphate kinase (PPK2)
   ATP + Diphosphate → ADP + Inorganic triphosphate  (cytosol)
   Genes: k141_120_44

25. Quinol monooxygenase (Ubiquinol-8) (QMO2)
   2 O2 + Ubiquinol-8 → 2 H+ + 2 Superoxide anion + Ubiquinone-8  (cytosol)
   Genes: k141_55_53

26. Succinate dehyrdogenase (SUCD4)
   Flavin adenine dinucleotide reduced + Ubiquinone-8 → Flavin adenine dinucleotide oxidized + Ubiquinol-8  (cytosol)
   Genes: k141_118_3 or (k141_140_161 and k141_140_162 and k141_140_163 and k141_140_164)

27. Succinate dehydrogenase (irreversible) (SUCDi)
   Ubiquinone-8 + Succinate → Fumarate + Ubiquinol-8  (cytosol)
   Genes: (k141_140_161 and k141_140_162) or (k141_140_161 and k141_140_162 and k141_140_164) or (k141_140_161 and k141_140_162 and k141_140_163 and k141_140_164)

28. Tetrathionate Dehydrogenase ubiquinone 8  periplasm (TETDHpp3)
   Ubiquinol-8 [cytosol] + Tetrathionate [periplasm] → 2 H+ [periplasm] + Ubiquinone-8 [cytosol] + 2 Thiosulfate [periplasm]
   Genes: k141_57_132

29. Thiosulfate Dehydrogenase menaquinone 8  periplasm (TSULDHpp1)
   2 H+ [periplasm] + Menaquinol 8 [cytosol] + Thiosulfate [periplasm] → Hydrogen sulfide [periplasm] + 2 H+ [cytosol] + Menaquinone 8 [cytosol] + Sulfite [periplasm]
   Genes: k141_223_19 and k141_233_25 and k141_233_26

30. Formate Dehydrogenase (menaquinone-8) (periplasm) (FDH5pp)
   Formate [periplasm] + 2 H+ [cytosol] + Menaquinone 8 [cytosol] → CO2 [periplasm] + H+ [periplasm] + Menaquinol 8 [cytosol]
   Genes: (k141_189_10 and k141_189_11) or (k141_129_4 and k141_129_5 and k141_129_6) or (k141_129_4 and k141_189_10 and k141_189_11) or (k141_189_10 and k141_189_11 and k141_189_9)

31. Cytochrome oxidase bd (menaquinol-8: 2 protons) (periplasm) (CYTBD2pp)
   2 H+ [cytosol] + Menaquinol 8 [cytosol] + 0.5 O2 [cytosol] → H2O [cytosol] + 2 H+ [periplasm] + Menaquinone 8 [cytosol]
   Genes: (k141_140_141 and k141_140_142) or (k141_226_148 and k141_226_149) or (k141_140_141 and k141_140_142 and k141_223_11 and k141_223_12)

32. Formate Dehydrogenase (menaquinone-8) (periplasm) (FDH5pp_1), EC 1.2.2.1
   Formate [periplasm] + 2 H+ [cytosol] + Menaquinone 8 [cytosol] → CO2 [cytosol] + H+ [periplasm] + Menaquinol 8 [cytosol]
   Genes: (k141_129_4 and k141_129_5 and k141_129_6) or (k141_189_10 and k141_189_11 and k141_189_9)

33. Dimethyl sulfoxide reductase (Menaquinol 8) (periplasm) (DMSOR1pp)
   Dimethyl sulfoxide [periplasm] + Menaquinol 8 [cytosol] → Dimethyl sulfide [periplasm] + H2O [periplasm] + Menaquinone 8 [cytosol]
   Genes: k141_118_181 or k141_223_20 or (k141_118_181 and k141_118_182) or (k141_223_19 and k141_223_20) or (k141_223_19 and k141_223_20 and k141_223_21) or (k141_125_22 and k141_125_24 and k141_125_25 and k141_223_20)

34. Glycerol-3-phosphate dehydrogenase (menaquinone-8) (G3PD6)
   Glycerol 3-phosphate + Menaquinone 8 → Dihydroxyacetone phosphate + Menaquinol 8  (cytosol)
   Genes: k141_218_83 or (k141_153_57 and k141_153_58) or (k141_153_56 and k141_153_57 and k141_153_58)

35. Nitrate reductase (Menaquinol-8) (NO3R2)
   2 H+ [cytosol] + Menaquinol 8 [cytosol] + Nitrate [cytosol] → H2O [cytosol] + 2 H+ [extracellular space] + Menaquinone 8 [cytosol] + Nitrite [cytosol]
   Genes: k141_112_6 and k141_112_7 and k141_112_9 and k141_89_10

36. Hydrogenase (menaquinone8: 2 protons) (periplasm) (HYD2pp)
   Hydrogen [cytosol] + 2 H+ [cytosol] + Menaquinone 8 [cytosol] → 2 H+ [periplasm] + Menaquinol 8 [cytosol]
   Genes: (k141_113_12 and k141_113_9) or (k141_226_154 and k141_226_155) or (k141_226_153 and k141_226_154 and k141_226_155) or (k141_113_10 and k141_113_11 and k141_113_12 and k141_113_9)

37. Nitrate reductase (Menaquinol-8) (periplasm) (NO3R2pp)
   2 H+ [cytosol] + Menaquinol 8 [cytosol] + Nitrate [cytosol] → H2O [cytosol] + 2 H+ [periplasm] + Menaquinone 8 [cytosol] + Nitrite [cytosol]
   Genes: (k141_89_10 and k141_89_11) or (k141_89_10 and k141_89_11 and k141_89_13) or (k141_112_6 and k141_112_7 and k141_112_8 and k141_112_9) or (k141_89_10 and k141_89_11 and k141_89_12 and k141_89_13)

38. L-Lactate dehydrogenase (menaquinone) (L_LACD3), EC 1.1.2.3
   L-Lactate + Menaquinone 8 → Menaquinol 8 + Pyruvate  (cytosol)
   Genes: k141_95_4 or (k141_182_5 and k141_182_6 and k141_182_7)

39. Quinol monooxygenase (menaquinol 8) (QMO3)
   Menaquinol 8 + 2 O2 → 2 H+ + Menaquinone 8 + 2 Superoxide anion  (cytosol)
   Genes: k141_55_53

40. NADH dehydrogenase (menaquinone-8 & 0 protons) (NADH10)
   H+ + Menaquinone 8 + Nicotinamide adenine dinucleotide - reduced → Menaquinol 8 + Nicotinamide adenine dinucleotide  (cytosol)
   Genes: k141_20_34 or k141_226_131 or k141_226_36 or k141_263_65 or (k141_153_100 and k141_153_89 and k141_153_90 and k141_153_91 and k141_153_92 and k141_153_93 and k141_153_96 and k141_153_97 and k141_153_99 and k141_48_59) or (k141_153_100 and k141_153_101 and k141_153_89 and k141_153_90 and k141_153_91 and k141_153_92 and k141_153_93 and k141_153_94 and k141_153_95 and k141_153_96 and k141_153_97 and k141_153_98 and k141_153_99 and k141_226_36) or (k141_153_100 and k141_153_101 and k141_153_89 and k141_153_90 and k141_153_91 and k141_153_92 and k141_153_93 and k141_153_94 and k141_153_95 and k141_153_96 and k141_153_97 and k141_153_98 and k141_153_99 and k141_76_69)

41. Tetrathionate Dehydrogenase menaquinone 8  periplasm (TETDHpp1)
   Menaquinol 8 [cytosol] + Tetrathionate [periplasm] → 2 H+ [periplasm] + Menaquinone 8 [cytosol] + 2 Thiosulfate [periplasm]
   Genes: k141_57_132

42. NADH dehydrogenase (menaquinone-8 & 3 protons) (periplasm) (NADH17pp), EC 1.6.5.3
   4 H+ [cytosol] + Menaquinone 8 [cytosol] + Nicotinamide adenine dinucleotide - reduced [cytosol] → 3 H+ [periplasm] + Menaquinol 8 [cytosol] + Nicotinamide adenine dinucleotide [cytosol]
   Genes: (k141_153_100 and k141_153_101 and k141_153_90 and k141_153_91 and k141_153_92 and k141_153_93 and k141_153_94 and k141_153_95 and k141_153_97 and k141_153_98 and k141_153_99) or (k141_153_100 and k141_153_101 and k141_153_89 and k141_153_90 and k141_153_91 and k141_153_92 and k141_153_93 and k141_153_94 and k141_153_95 and k141_153_96 and k141_153_97 and k141_153_98 and k141_153_99)

43. Trimethylamine N-oxide reductase (menaquinol 8) (periplasm) (TMAOR1pp)
   H+ [periplasm] + Menaquinol 8 [cytosol] + Trimethylamine N-oxide [periplasm] → H2O [periplasm] + Menaquinone 8 [cytosol] + Trimethylamine [periplasm]
   Genes: k141_118_181 or (k141_118_181 and k141_118_182) or (k141_226_138 and k141_226_139)

44. NADPH Quinone Reductase (Menaquinone-8) (NADPHQR3)
   H+ + Menaquinone 8 + Nicotinamide adenine dinucleotide phosphate - reduced → Menaquinol 8 + Nicotinamide adenine dinucleotide phosphate  (cytosol)
   Genes: k141_226_131 or k141_55_54 or (k141_120_9 and k141_153_96)

45. Thiosulfate Dehydrogenase Demethylmenaquinol 8  periplasm (TSULDHpp2)
   2-Demethylmenaquinol 8 [cytosol] + 2 H+ [periplasm] + Thiosulfate [periplasm] → 2-Demethylmenaquinone 8 [cytosol] + Hydrogen sulfide [periplasm] + 2 H+ [cytosol] + Sulfite [periplasm]
   Genes: k141_223_19 and k141_233_25 and k141_233_26

46. Glycerol-3-phosphate dehydrogenase (demethylmenaquinone-8) (G3PD7), EC 1.1.99.5
   2-Demethylmenaquinone 8 + Glycerol 3-phosphate → 2-Demethylmenaquinol 8 + Dihydroxyacetone phosphate  (cytosol)
   Genes: (k141_153_57 and k141_153_58) or (k141_153_56 and k141_153_57 and k141_153_58)

47. Dimethyl sulfoxide reductase (Demethylmenaquinol 8) (periplasm) (DMSOR2pp)
   2-Demethylmenaquinol 8 [cytosol] + Dimethyl sulfoxide [periplasm] → 2-Demethylmenaquinone 8 [cytosol] + Dimethyl sulfide [periplasm] + H2O [periplasm]
   Genes: k141_118_181 or k141_223_20 or (k141_118_181 and k141_118_182) or (k141_223_19 and k141_223_20) or (k141_223_19 and k141_223_20 and k141_223_21)

48. Hydrogenase (Demethylmenaquinone-8: 2 protons) (periplasm) (HYD3pp), EC 1.18.99.1
   2-Demethylmenaquinone 8 [cytosol] + Hydrogen [cytosol] + 2 H+ [cytosol] → 2-Demethylmenaquinol 8 [cytosol] + 2 H+ [periplasm]
   Genes: (k141_113_12 and k141_113_9) or (k141_226_154 and k141_226_155) or (k141_226_153 and k141_226_154 and k141_226_155) or (k141_113_10 and k141_113_11 and k141_113_12 and k141_113_9)

49. Tetrathionate Dehydrogenase Demethylmenaquinol 8 periplasm (TETDHpp2)
   2-Demethylmenaquinol 8 [cytosol] + Tetrathionate [periplasm] → 2-Demethylmenaquinone 8 [cytosol] + 2 H+ [periplasm] + 2 Thiosulfate [periplasm]
   Genes: k141_57_132

50. NADH dehydrogenase (demethylmenaquinone-8 & 3 protons) (periplasm) (NADH18pp), EC 1.6.5.3
   2-Demethylmenaquinone 8 [cytosol] + 4 H+ [cytosol] + Nicotinamide adenine dinucleotide - reduced [cytosol] → 2-Demethylmenaquinol 8 [cytosol] + 3 H+ [periplasm] + Nicotinamide adenine dinucleotide [cytosol]
   Genes: (k141_153_100 and k141_153_101 and k141_153_90 and k141_153_91 and k141_153_92 and k141_153_93 and k141_153_94 and k141_153_95 and k141_153_97 and k141_153_98 and k141_153_99) or (k141_153_100 and k141_153_101 and k141_153_89 and k141_153_90 and k141_153_91 and k141_153_92 and k141_153_93 and k141_153_94 and k141_153_95 and k141_153_96 and k141_153_97 and k141_153_98 and k141_153_99)

51. Trimethylamine N-oxide reductase (demethylmenaquinol 8) (periplasm) (TMAOR2pp)
   2-Demethylmenaquinol 8 [cytosol] + H+ [periplasm] + Trimethylamine N-oxide [periplasm] → 2-Demethylmenaquinone 8 [cytosol] + H2O [periplasm] + Trimethylamine [periplasm]
   Genes: k141_118_181 or (k141_118_181 and k141_118_182) or (k141_226_138 and k141_226_139)

52. NADH dehydrogenase (demethylmenaquinone-8 & 0 protons) (NADH9)
   2-Demethylmenaquinone 8 + H+ + Nicotinamide adenine dinucleotide - reduced → 2-Demethylmenaquinol 8 + Nicotinamide adenine dinucleotide  (cytosol)
   Genes: k141_20_34 or k141_226_131 or k141_226_36 or k141_263_65 or (k141_153_100 and k141_153_89 and k141_153_90 and k141_153_91 and k141_153_92 and k141_153_93 and k141_153_96 and k141_153_97 and k141_153_99 and k141_48_59) or (k141_153_100 and k141_153_101 and k141_153_89 and k141_153_90 and k141_153_91 and k141_153_92 and k141_153_93 and k141_153_94 and k141_153_95 and k141_153_96 and k141_153_97 and k141_153_98 and k141_153_99 and k141_226_36) or (k141_153_100 and k141_153_101 and k141_153_89 and k141_153_90 and k141_153_91 and k141_153_92 and k141_153_93 and k141_153_94 and k141_153_95 and k141_153_96 and k141_153_97 and k141_153_98 and k141_153_99 and k141_76_69)

53. NADPH Quinone Reductase (2-Demethylmenaquinone-8) (NADPHQR4)
   2-Demethylmenaquinone 8 + H+ + Nicotinamide adenine dinucleotide phosphate - reduced → 2-Demethylmenaquinol 8 + Nicotinamide adenine dinucleotide phosphate  (cytosol)
   Genes: k141_55_54

54. Thiosulfate Dehydrogenase ubiquinone 8  periplasm (TSULDHpp3)
   2 H+ [periplasm] + Ubiquinol-8 [cytosol] + Thiosulfate [periplasm] → Hydrogen sulfide [periplasm] + 2 H+ [cytosol] + Ubiquinone-8 [cytosol] + Sulfite [periplasm]
   Genes: k141_223_19 and k141_233_25 and k141_233_26

55. NAD(P) transhydrogenase (THD2), EC 1.6.1.1
   2 H+ [extracellular space] + Nicotinamide adenine dinucleotide - reduced [cytosol] + Nicotinamide adenine dinucleotide phosphate [cytosol] → 2 H+ [cytosol] + Nicotinamide adenine dinucleotide [cytosol] + Nicotinamide adenine dinucleotide phosphate - reduced [cytosol]
   Genes: k141_76_69

56. NAD(P) transhydrogenase (periplasm) (THD2pp), EC 1.6.1.1
   2 H+ [periplasm] + Nicotinamide adenine dinucleotide - reduced [cytosol] + Nicotinamide adenine dinucleotide phosphate [cytosol] → 2 H+ [cytosol] + Nicotinamide adenine dinucleotide [cytosol] + Nicotinamide adenine dinucleotide phosphate - reduced [cytosol]
   Genes: k141_76_69 or (k141_125_10 and k141_125_9)

57. Thioredoxin reductase (NADPH) (TRDR), EC 1.6.4.5, 1.8.1.9
   H+ + Nicotinamide adenine dinucleotide phosphate - reduced + Oxidized thioredoxin → Nicotinamide adenine dinucleotide phosphate + Reduced thioredoxin  (cytosol)
   Genes: k141_115_16 or k141_201_21 or k141_210_16 or k141_218_175 or k141_223_13 or k141_264_63 or (k141_115_16 and k141_218_175) or (k141_115_16 and k141_223_13) or (k141_223_13 and k141_264_63)

58. Trithionate Reductase (TTONR2pp)
   Ubiquinol-8 [cytosol] + Trithionate [extracellular space] → 4 H+ [cytosol] + Ubiquinone-8 [cytosol] + Sulfite [extracellular space] + Thiosulfate [extracellular space]
   Genes: k141_57_132

59. Crotonobetainyl-CoA: carnitine CoA transferase (CRNCBCT), EC 2.8.3.21
   L-Carnitine + Crotonobetainyl-CoA ⇌ L-Carnitinyl-CoA + Crotonobetaine  (cytosol)
   Genes: k141_263_73

60. Carnityl-CoA dehydratse (CRNCDH), EC 4.2.1.149
   L-Carnitinyl-CoA ⇌ Crotonobetainyl-CoA + H2O  (cytosol)
   Genes: k141_263_75